Metabolic pathways - Pangasianodon hypophthalmus (striped catfish) (part 12 of 13)
KEGG pathway phyp01100
Organism: Pangasianodon hypophthalmus (striped catfish) (Eukaryotes > Animals > Fishes > Siluriformes)
Projected from a reference pathway through KEGG orthologs, so not all of it need apply to this organism.

Further reactions
  2-Deoxy-D-ribose 5-phosphate <=> Deoxyribose. 2-Deoxy-D-ribose 5-phosphate + ADP <=> Deoxyribose + ATP (R02750, EC 2.7.1.15). Catalysed by ribokinase: rbks.
  3-Oxoacyl-[acyl-carrier protein] <=> (3R)-3-Hydroxyacyl-[acyl-carrier protein]. (3R)-3-Hydroxyacyl-[acyl-carrier protein] + NADP+ <=> 3-Oxoacyl-[acyl-carrier protein] + NADPH + H+ (R02767, EC 1.1.1.-). Catalysed by carbonyl reductase 4 / 3-oxoacyl-[acyl-carrier protein] reductase beta subunit: cbr4.
  (3R)-3-Hydroxyacyl-[acyl-carrier protein] <=> trans-2,3-Dehydroacyl-[acyl-carrier protein]. (3R)-3-Hydroxyacyl-[acyl-carrier protein] <=> trans-2,3-Dehydroacyl-[acyl-carrier protein] + H2O (R10208, EC 4.2.1.-). Catalysed by 3-hydroxyacyl-thioester dehydratase, animal type: htd2.
  P1,P4-Bis(5'-xanthosyl) tetraphosphate <=> XTP. P1,P4-Bis(5'-xanthosyl) tetraphosphate + H2O <=> XTP + Xanthosine 5'-phosphate (R02805, EC 3.6.1.17). Catalysed by bis(5'-nucleosidyl)-tetraphosphatase: nudt2.
  XTP <=> Xanthosine 5'-phosphate. XTP + H2O <=> Xanthosine 5'-phosphate + Diphosphate (R02720, EC 3.6.1.66). Catalysed by XTP/dITP diphosphohydrolase: itpa.
  21-Deoxycortisol <=> Cortisol. 21-Deoxycortisol + [Reduced NADPH---hemoprotein reductase] + Oxygen <=> Cortisol + [Oxidized NADPH---hemoprotein reductase] + H2O (R02838, EC 1.14.14.16). Catalysed by steroid 21-monooxygenase: cyp21a2.
  5-Hydroxyindoleacetaldehyde <=> Serotonin. Serotonin + H2O + Oxygen <=> 5-Hydroxyindoleacetaldehyde + Ammonia + Hydrogen peroxide (R02908, EC 1.4.3.4). Catalysed by monoamine oxidase: maoa, si:ch211-127i16.2.
  Pantetheine <=> Pantetheine 4'-phosphate. ATP + Pantetheine <=> ADP + Pantetheine 4'-phosphate (R02971, EC 2.7.1.33). Catalysed by type II pantothenate kinase: pank1b, pank2, pank1a.
  Leukotriene B4 <=> Leukotriene A4. Leukotriene A4 + H2O <=> Leukotriene B4 (R03057, EC 3.3.2.6). Catalysed by leukotriene-A4 hydrolase: lta4h (113532069), rnpep (113539473).
  Leukotriene A4 <=> 5(S)-HPETE. 5(S)-HPETE <=> Leukotriene A4 + H2O (R03058, EC 1.13.11.34). Catalysed by arachidonate 5-lipoxygenase: alox5a (113546154).
  5(S)-HPETE <=> Arachidonate. Arachidonate + Oxygen <=> 5(S)-HPETE (R01595, EC 1.13.11.34). Catalysed by arachidonate 5-lipoxygenase: alox5a.
  5(S)-HPETE <=> 5(S)-HETE. 2 Glutathione + 5(S)-HPETE <=> Glutathione disulfide + 5(S)-HETE + H2O (R07034, EC 1.11.1.12). Catalysed by phospholipid-hydroperoxide glutathione peroxidase: gpx4b.
  Leukotriene C4 <=> Leukotriene A4. Leukotriene A4 + Glutathione <=> Leukotriene C4 (R03059, EC 4.4.1.20). Catalysed by leukotriene-C4 synthase: ltc4s (113542917).
  3-Mercaptolactate <=> Mercaptopyruvate. 3-Mercaptolactate + NAD+ <=> Mercaptopyruvate + NADH + H+ (R03104, EC 1.1.1.27). Catalysed by L-lactate dehydrogenase: ldha, ldhbb, ldhba.
  N-Formyl-L-aspartate <=> L-Aspartate. N-Formyl-L-aspartate + H2O <=> Formate + L-Aspartate (R00526, EC 3.5.1.15). Catalysed by aspartoacylase: aspa.
  4-Trimethylammoniobutanal <=> 4-Trimethylammoniobutanoate. 4-Trimethylammoniobutanal + NAD+ + H2O <=> 4-Trimethylammoniobutanoate + NADH + H+ (R03283, EC 1.2.1.3, 1.2.1.47). Catalysed by aldehyde dehydrogenase (NAD+): aldh16a1, 113532712, 113532713, aldh3a2b, aldh2; aldehyde dehydrogenase family 9 member A1: aldh9a1a.1, aldh9a1b; aldehyde dehydrogenase family 7 member A1: aldh7a1.
  4-Trimethylammoniobutanoate <=> Carnitine. 4-Trimethylammoniobutanoate + 2-Oxoglutarate + Oxygen <=> Carnitine + Succinate + CO2 (R02397, EC 1.14.11.1). Catalysed by gamma-butyrobetaine dioxygenase: bbox1 (113541022).
  Pseudouridine <=> Pseudouridine 5'-phosphate. ATP + Pseudouridine <=> ADP + Pseudouridine 5'-phosphate (R03315, EC 2.7.1.83). Catalysed by pseudouridylate synthase / pseudouridine kinase: zgc:136858.
  D-myo-Inositol 1,3-bisphosphate <=> Inositol 1-phosphate. D-myo-Inositol 1,3-bisphosphate + H2O <=> Inositol 1-phosphate + Orthophosphate (R03330, EC 3.1.3.64). Catalysed by myotubularin: mtm1.
  Protein lysine <=> Procollagen 5-hydroxy-L-lysine. Protein lysine + 2-Oxoglutarate + Oxygen <=> Procollagen 5-hydroxy-L-lysine + Succinate + CO2 (R03376, EC 1.14.11.4). Catalysed by procollagen-lysine,2-oxoglutarate 5-dioxygenase 1: plod1a (113533623); procollagen-lysine,2-oxoglutarate 5-dioxygenase 2: plod2 (113545419); lysyl hydroxylase/galactosyltransferase/glucosyltransferase: plod3 (113525458).
  Procollagen 5-hydroxy-L-lysine <=> 5-(D-Galactosyloxy)-L-lysine-procollagen. UDP-alpha-D-galactose + Procollagen 5-hydroxy-L-lysine <=> UDP + 5-(D-Galactosyloxy)-L-lysine-procollagen (R03380, EC 2.4.1.50). Catalysed by collagen beta-1,O-galactosyltransferase: colgalt1b (113526998), colgalt2b (113534876), colgalt2a (113540465), cercam (113544188), colgalt1a (113546183); lysyl hydroxylase/galactosyltransferase/glucosyltransferase: plod3.
  L-Hydroxylysine <=> 5-Phosphooxy-L-lysine. GTP + L-Hydroxylysine <=> GDP + 5-Phosphooxy-L-lysine (R03378, EC 2.7.1.81). Catalysed by hydroxylysine kinase: hykk.2 (113536447).
  5-Phosphooxy-L-lysine <=> L-2-Aminoadipate 6-semialdehyde. 5-Phosphooxy-L-lysine + H2O <=> L-2-Aminoadipate 6-semialdehyde + Ammonia + Orthophosphate (R10270, EC 4.2.3.134). Catalysed by 5-phosphonooxy-L-lysine phospho-lyase: phykpl (113533010).
  1-(1-Alkenyl)-sn-glycero-3-phosphoethanolamine <=> sn-Glycero-3-phosphoethanolamine. 1-(1-Alkenyl)-sn-glycero-3-phosphoethanolamine + H2O <=> Aldehyde + sn-Glycero-3-phosphoethanolamine (R03415, EC 3.3.2.2). Catalysed by alkenylglycerophosphocholine hydrolase: tmem86b (113528449), tmem86a (113529868).
  N6,N6,N6-Trimethyl-L-lysine <=> (3S)-3-Hydroxy-N6,N6,N6-trimethyl-L-lysine. N6,N6,N6-Trimethyl-L-lysine + 2-Oxoglutarate + Oxygen <=> (3S)-3-Hydroxy-N6,N6,N6-trimethyl-L-lysine + Succinate + CO2 (R03451, EC 1.14.11.8). Catalysed by trimethyllysine dioxygenase: tmlhe (113541629).
  1D-myo-Inositol 3,4,5,6-tetrakisphosphate <=> 1D-myo-Inositol 1,3,4,5,6-pentakisphosphate. ATP + 1D-myo-Inositol 3,4,5,6-tetrakisphosphate <=> ADP + 1D-myo-Inositol 1,3,4,5,6-pentakisphosphate (R03479, EC 2.7.1.134). Catalysed by inositol-1,3,4-trisphosphate 5/6-kinase / inositol-tetrakisphosphate 1-kinase: itpk1b, 113544625, itpk1a.
  Phylloquinone <=> Vitamin K1 epoxide. Phylloquinone + Oxidized dithiothreitol + H2O <=> Vitamin K1 epoxide + Dithiothreitol (R03511, EC 1.17.4.4). Catalysed by vitamin-K-epoxide reductase (warfarin-sensitive): vkorc1 (113527539), vkorc1l1 (113531399).
  Vitamin K1 epoxide <=> Phylloquinol. Gla protein + Vitamin K1 epoxide + H2O <=> Gla protein precursor + Phylloquinol + CO2 + Oxygen (R05144, EC 4.1.1.90). Catalysed by vitamin K-dependent gamma-carboxylase: ggcx (113544161).
  2-Hydroxyglutarate <=> 2-Oxoglutarate. 2-Hydroxyglutarate + FAD <=> 2-Oxoglutarate + FADH2 (R03534, EC 1.1.99.2). Catalysed by 2-hydroxyglutarate dehydrogenase: l2hgdh (113541918).
  Carbamate <=> Carbamoyl phosphate. ATP + Carbamate <=> ADP + Carbamoyl phosphate (R01395, EC 6.3.5.5). Catalysed by carbamoyl-phosphate synthase / aspartate carbamoyltransferase / dihydroorotase: cad.
  L-Selenocysteine <=> L-Alanine + Hydrogen selenide. L-Selenocysteine + Reduced acceptor <=> Hydrogen selenide + L-Alanine + Acceptor (R03599, EC 4.4.1.16). Catalysed by selenocysteine lyase: scly (113541744).
  Hydrogen selenide <=> Selenophosphoric acid. ATP + Hydrogen selenide + H2O <=> AMP + Selenophosphoric acid + Orthophosphate (R03595, EC 2.7.9.3). Catalysed by selenide, water dikinase: sephs3 (113530453), sephs1 (113534464).
  Selenophosphoric acid <=> L-Selenocysteinyl-tRNA(Sec). O-Phosphoseryl-tRNA(Sec) + Selenophosphoric acid + H2O <=> L-Selenocysteinyl-tRNA(Sec) + 2 Orthophosphate (R08224, EC 2.9.1.2). Catalysed by O-phospho-L-seryl-tRNASec:L-selenocysteinyl-tRNA synthase: sepsecs (113539861).
  Linoleate <=> Phosphatidylcholine. Phosphatidylcholine + H2O <=> 1-Acyl-sn-glycero-3-phosphocholine + Linoleate (R07064, EC 3.1.1.4). Catalysed by secretory phospholipase A2: 113523962, pla2g12a, 113524859, proca1, pla2g10, pla2g12b, 113542489, 113543959, 113543961, 113543995, 113544184, 113544185, 113544769, pla2g1b; phospholipase B1, membrane-associated: plb1, 113545116, si:dkey-177p2.18; cytosolic phospholipase A2: pla2g4c, pla2g4aa, 113544977, 113545129, 113545137, pla2g4ab; calcium-independent phospholipase A2: pla2g6; HRAS-like suppressor 3: 113528737.
  Glutaminyl-tRNA <=> L-Glutamine. ATP + L-Glutamine + tRNA(Gln) <=> AMP + Diphosphate + Glutaminyl-tRNA (R03652, EC 6.1.1.18). Catalysed by glutaminyl-tRNA synthetase: qars1 (113533438).
  L-Dopachrome <=> 5,6-Dihydroxyindole-2-carboxylate (R03673, EC 5.3.3.12). Catalysed by dopachrome tautomerase: dct (113524332).
  5,6-Dihydroxyindole-2-carboxylate <=> 5,6-Indolequinone-2-carboxylic acid. 2 5,6-Dihydroxyindole-2-carboxylate + Oxygen <=> 2 5,6-Indolequinone-2-carboxylic acid + 2 H2O (R08965, EC 1.14.18.-). Catalysed by tyrosinase-related protein 1: tyrp1b (113544389), tyrp1 (113545792).
  5,6-Dihydroxyindole <=> Indole-5,6-quinone. 2 5,6-Dihydroxyindole + Oxygen <=> 2 Indole-5,6-quinone + 2 H2O (R04884, EC 1.14.18.1). Catalysed by tyrosinase: 113543610, tyr.
  2-Dehydro-3-deoxy-L-fuconate <=> L-Fuconate. L-Fuconate <=> 2-Dehydro-3-deoxy-L-fuconate + H2O (R03688, EC 4.2.1.68). Catalysed by L-fuconate dehydratase: enosf1 (113540375).
  Aminoacetone <=> Methylglyoxal. Aminoacetone + H2O + Oxygen <=> Methylglyoxal + Ammonia + Hydrogen peroxide (R02529, EC 1.4.3.21, 1.4.3.4). Catalysed by monoamine oxidase: maoa, si:ch211-127i16.2; primary-amine oxidase: aoc2.
  Linoleoyl-CoA <=> gamma-Linolenoyl-CoA. Linoleoyl-CoA + 2 Ferrocytochrome b5 + Oxygen + 2 H+ <=> gamma-Linolenoyl-CoA + 2 Ferricytochrome b5 + 2 H2O (R03814, EC 1.14.19.3). Catalysed by acyl-CoA 6-desaturase (Delta-6 desaturase): 113529790, 113529791.
  Tryparedoxin <=> Tryparedoxin disulfide. 2'-Deoxyribonucleoside diphosphate + Tryparedoxin disulfide + H2O <=> Ribonucleoside diphosphate + Tryparedoxin (R08363, EC 1.17.4.1). Catalysed by ribonucleoside-diphosphate reductase subunit M1: rrm1; ribonucleoside-diphosphate reductase subunit M2: rrm2, rrm2b.
  Protein lysine <=> Protein N6-methyl-L-lysine. Protein lysine + S-Adenosyl-L-methionine <=> Protein N6-methyl-L-lysine + S-Adenosyl-L-homocysteine (R03875, EC 2.1.1.354, 2.1.1.355, 2.1.1.356, 2.1.1.357, 2.1.1.359, 2.1.1.360, 2.1.1.361, 2.1.1.364, 2.1.1.367, 2.1.1.370, 2.1.1.371, 2.1.1.60). Catalysed by [histone H3]-lysine9 N-methyltransferase (ecotropic virus integration site 1 protein): mecom (113544589); [histone H3]-lysine4 N-trimethyltransferase ASH1L: ash1l (113535206), ash1l (113542280); [histone H3]-lysine4 N-trimethyltransferase MLL1: kmt2a (113533005); [histone H3]-lysine4 N-trimethyltransferase MLL2: kmt2d (113530648); [histone H3]-lysine4 N-trimethyltransferase MLL3: kmt2cb (113540030), kmt2ca (113545405); [histone H3]-lysine4 N-trimethyltransferase MLL5: kmt2e (113523882); [histone H3]-lysine9 N-trimethyltransferase SUV39H: suv39h1a (113534019), suv39h1b (113540759); [histone H3]-lysine9 N-trimethyltransferase EHMT: ehmt1b (113535464), ehmt1a (113536884); [histone H3]-lysine4 N-trimethyltransferase SETD1: setd1a (113528616), setd1ba (113544030), setd1bb (113546023); [histone H3]-lysine36 N-trimethyltransferase: setd2 (113542507); [histone H3]-lysine36 N-dimethyltransferase NSD2: nsd2 (113545431); [histone H3]-lysine4 N-dimethyltransferase / [histone H3]-lysine27 N-dimethyltransferase: nsd3 (113544017); [histone H3]-lysine4/36 N-trimethyltransferase SMYD: smyd1b (113527431), smyd2b (113529081), smyd1a (113531136), smyd2a (113533845); [histone H3]-lysine79 N-trimethyltransferase: dot1l (113547045); [histone H4]-lysine20 N-methyltransferase SETD8: kmt5ab (113542401), kmt5aa (113544710); [histone H3]-lysine27 N-trimethyltransferase EZH2: ezh2 (113541351); [histone H3]-lysine4 N-methyltransferase: setd7 (113542848); [histone H3]-lysine9 N-trimethyltransferase PRDM2: prdm2a (113534820), prdm2b (113537942); [histone H3]-lysine36 N-dimethyltransferase SETMAR: setmar (113539644); [histone H3]-lysine4 N-trimethyltransferase MLL4: kmt2ba (113535181), kmt2bb (113539221); [histone H3]-lysine36 N-dimethyltransferase NSD1: nsd1b (113541409), nsd1a (113547101); [histone H3]-lysine27 N-trimethyltransferase EZH1: ezh1 (113528051); [histone H3]-lysine9 N-trimethyltransferase SETDB2: setdb2 (113537741); calmodulin-lysine N-methyltransferase: camkmt (113540414); [histone H4]-lysine20 N-methyltransferase PRDM6: prdm6 (113547211); [histone H3]-lysine4 N-trimethyltransferase PRDM7/9: 113524322, 113524323, 113524324, 113524326, 113524338, 113524395, 113524450, 113524625, 113524743, 113524936, 113525354, 113525383, 113526893, 113528725, 113535562, prdm9 (113539217), 113541324, 113545893, 113547147, 113547149; [histone H3]-lysine9 N-methyltransferase: prdm16 (113533631).
  Protein N6-methyl-L-lysine <=> Protein N6,N6-dimethyl-L-lysine. S-Adenosyl-L-methionine + Protein N6-methyl-L-lysine <=> S-Adenosyl-L-homocysteine + Protein N6,N6-dimethyl-L-lysine (R04866, EC 2.1.1.354, 2.1.1.355, 2.1.1.356, 2.1.1.357, 2.1.1.359, 2.1.1.360, 2.1.1.362, 2.1.1.370, 2.1.1.371, 2.1.1.60). Catalysed by [histone H3]-lysine4 N-trimethyltransferase ASH1L: ash1l; [histone H3]-lysine4 N-trimethyltransferase MLL1: kmt2a; [histone H3]-lysine4 N-trimethyltransferase MLL2: kmt2d; [histone H3]-lysine4 N-trimethyltransferase MLL3: kmt2cb, kmt2ca; [histone H3]-lysine4 N-trimethyltransferase MLL5: kmt2e; [histone H3]-lysine9 N-trimethyltransferase SUV39H: suv39h1a, suv39h1b; [histone H3]-lysine9 N-trimethyltransferase EHMT: ehmt1b, ehmt1a; [histone H3]-lysine4 N-trimethyltransferase SETD1: setd1a, setd1ba, setd1bb; [histone H3]-lysine36 N-trimethyltransferase: setd2; [histone H3]-lysine36 N-dimethyltransferase NSD2: nsd2; [histone H3]-lysine4 N-dimethyltransferase / [histone H3]-lysine27 N-dimethyltransferase: nsd3; [histone H3]-lysine4/36 N-trimethyltransferase SMYD: smyd1b, smyd2b, smyd1a, smyd2a; [histone H3]-lysine79 N-trimethyltransferase: dot1l; [histone H4]-N-methyl-L-lysine20 N-methyltransferase: kmt5b (113534430), 113536364; [histone H3]-lysine27 N-trimethyltransferase EZH2: ezh2; [histone H3]-lysine9 N-trimethyltransferase PRDM2: prdm2a, prdm2b; [histone H3]-lysine36 N-dimethyltransferase SETMAR: setmar; [histone H3]-lysine4 N-trimethyltransferase MLL4: kmt2ba, kmt2bb; [histone H3]-lysine36 N-dimethyltransferase NSD1: nsd1b, nsd1a; [histone H3]-lysine27 N-trimethyltransferase EZH1: ezh1; [histone H3]-lysine9 N-trimethyltransferase SETDB2: setdb2; calmodulin-lysine N-methyltransferase: camkmt; [histone H3]-lysine4 N-trimethyltransferase PRDM7/9: 113524322, 113524323, 113524324, 113524326, 113524338, 113524395, 113524450, 113524625, 113524743, 113524936, 113525354, 113525383, 113526893, 113528725, 113535562, prdm9, 113541324, 113545893, 113547147, 113547149.
  Protein N6,N6-dimethyl-L-lysine <=> Protein N6,N6,N6-trimethyl-L-lysine. S-Adenosyl-L-methionine + Protein N6,N6-dimethyl-L-lysine <=> S-Adenosyl-L-homocysteine + Protein N6,N6,N6-trimethyl-L-lysine (R04867, EC 2.1.1.354, 2.1.1.355, 2.1.1.356, 2.1.1.359, 2.1.1.360, 2.1.1.366, 2.1.1.60). Catalysed by [histone H3]-lysine4 N-trimethyltransferase ASH1L: ash1l; [histone H3]-lysine4 N-trimethyltransferase MLL1: kmt2a; [histone H3]-lysine4 N-trimethyltransferase MLL2: kmt2d; [histone H3]-lysine4 N-trimethyltransferase MLL3: kmt2cb, kmt2ca; [histone H3]-lysine4 N-trimethyltransferase MLL5: kmt2e; [histone H3]-lysine9 N-trimethyltransferase SUV39H: suv39h1a, suv39h1b; [histone H3]-lysine9 N-trimethyltransferase EHMT: ehmt1b, ehmt1a; [histone H3]-N6,N6-dimethyl-lysine9 N-methyltransferase: setdb1a (113535137), setdb1b (113542451); [histone H3]-lysine4 N-trimethyltransferase SETD1: setd1a, setd1ba, setd1bb; [histone H3]-lysine36 N-trimethyltransferase: setd2; [histone H3]-lysine36 N-dimethyltransferase NSD2: nsd2; [histone H3]-lysine4 N-dimethyltransferase / [histone H3]-lysine27 N-dimethyltransferase: nsd3; [histone H3]-lysine4/36 N-trimethyltransferase SMYD: smyd1b, smyd2b, smyd1a, smyd2a; [histone H3]-lysine79 N-trimethyltransferase: dot1l; [histone H3]-lysine27 N-trimethyltransferase EZH2: ezh2; [histone H3]-lysine9 N-trimethyltransferase PRDM2: prdm2a, prdm2b; [histone H3]-lysine4 N-trimethyltransferase MLL4: kmt2ba, kmt2bb; [histone H3]-lysine36 N-dimethyltransferase NSD1: nsd1b, nsd1a; [histone H3]-lysine27 N-trimethyltransferase EZH1: ezh1; [histone H3]-lysine9 N-trimethyltransferase SETDB2: setdb2; calmodulin-lysine N-methyltransferase: camkmt; [histone H3]-lysine4 N-trimethyltransferase PRDM7/9: 113524322, 113524323, 113524324, 113524326, 113524338, 113524395, 113524450, 113524625, 113524743, 113524936, 113525354, 113525383, 113526893, 113528725, 113535562, prdm9, 113541324, 113545893, 113547147, 113547149.
  Glutaminyl-tRNA <=> L-Glutamyl-tRNA(Gln). Glutaminyl-tRNA + L-Glutamate + Orthophosphate + ADP <=> L-Glutamyl-tRNA(Gln) + L-Glutamine + ATP + H2O (R03905, EC 6.3.5.7). Catalysed by aspartyl-tRNA(Asn)/glutamyl-tRNA(Gln) amidotransferase subunit A: qrsl1 (113525186); aspartyl-tRNA(Asn)/glutamyl-tRNA(Gln) amidotransferase subunit B: gatb (113544245); aspartyl-tRNA(Asn)/glutamyl-tRNA(Gln) amidotransferase subunit C: gatc (113542374).
  Chondroitin <=> Dermatan (R04104, EC 5.1.3.19). Catalysed by chondroitin-glucuronate 5-epimerase: dse (113525226), dsela (113543257).
  3-Hydroxyisovaleryl-CoA <=> 3-Methylcrotonyl-CoA. 3-Hydroxyisovaleryl-CoA <=> 3-Methylcrotonyl-CoA + H2O (R04137, EC 4.2.1.17). Catalysed by enoyl-CoA hydratase: echs1; enoyl-CoA hydratase / 3-hydroxyacyl-CoA dehydrogenase / 3,2-trans-enoyl-CoA isomerase: ehhadh; enoyl-CoA hydratase / long-chain 3-hydroxyacyl-CoA dehydrogenase: hadhaa, hadhab.
  2-Acyl-1-alkyl-sn-glycero-3-phosphate <=> 1-Alkyl-2-acylglycerol. 2-Acyl-1-alkyl-sn-glycero-3-phosphate + H2O <=> 1-Alkyl-2-acylglycerol + Orthophosphate (R04162, EC 3.1.3.4). Catalysed by phospholipid phosphatase: plpp2a, plpp1b, plpp1a, plpp3, ppap2d, 113547295.
  Globoside <=> alpha-D-Galactosyl-(1->4)-beta-D-galactosyl-(1->4)-beta-D-glucosyl-(1<->1)-ceramide. alpha-D-Galactosyl-(1->4)-beta-D-galactosyl-(1->4)-beta-D-glucosyl-(1<->1)-ceramide + N-Acetyl-D-galactosamine <=> Globoside + H2O (R04184, EC 3.2.1.52). Catalysed by hexosaminidase: hexa, hexb.
  (2S,3S)-3-Hydroxy-2-methylbutanoyl-CoA <=> 2-Methylacetoacetyl-CoA. (2S,3S)-3-Hydroxy-2-methylbutanoyl-CoA + NAD+ <=> 2-Methylacetoacetyl-CoA + NADH + H+ (R04203, EC 1.1.1.178, 1.1.1.35). Catalysed by 3-hydroxyacyl-CoA dehydrogenase: hadh; enoyl-CoA hydratase / 3-hydroxyacyl-CoA dehydrogenase / 3,2-trans-enoyl-CoA isomerase: ehhadh; 3-hydroxyacyl-CoA dehydrogenase / 3-hydroxy-2-methylbutyryl-CoA dehydrogenase: hsd17b10 (113530295).
  (2S,3S)-3-Hydroxy-2-methylbutanoyl-CoA <=> 2-Methylbut-2-enoyl-CoA. (2S,3S)-3-Hydroxy-2-methylbutanoyl-CoA <=> 2-Methylbut-2-enoyl-CoA + H2O (R04204, EC 4.2.1.17). Catalysed by enoyl-CoA hydratase: echs1; enoyl-CoA hydratase / 3-hydroxyacyl-CoA dehydrogenase / 3,2-trans-enoyl-CoA isomerase: ehhadh; enoyl-CoA hydratase / long-chain 3-hydroxyacyl-CoA dehydrogenase: hadhaa, hadhab.
  2-Methylbut-2-enoyl-CoA <=> (S)-2-Methylbutanoyl-CoA. (S)-2-Methylbutanoyl-CoA + Acceptor <=> 2-Methylbut-2-enoyl-CoA + Reduced acceptor (R03172, EC 1.3.8.1, 1.3.8.5, 1.3.8.7). Catalysed by butyryl-CoA dehydrogenase: acads; acyl-CoA dehydrogenase: acadm; short-chain 2-methylacyl-CoA dehydrogenase: acadsb.
  2-Aminoethylphosphonate <=> CMP-2-aminoethylphosphonate. CTP + 2-Aminoethylphosphonate <=> Diphosphate + CMP-2-aminoethylphosphonate (R04247, EC 2.7.7.14). Catalysed by ethanolamine-phosphate cytidylyltransferase: pcyt2, 113527870.
  CMP-2-aminoethylphosphonate <=> Diacylglyceryl-2-aminoethylphosphonate. CMP-2-aminoethylphosphonate + 1,2-Diacyl-sn-glycerol <=> CMP + Diacylglyceryl-2-aminoethylphosphonate (R04920, EC 2.7.8.1). Catalysed by ethanolaminephosphotransferase: selenoi.
  trans-3-Hydroxy-L-proline <=> 1-Pyrroline-2-carboxylate. trans-3-Hydroxy-L-proline <=> 1-Pyrroline-2-carboxylate + H2O (R04374, EC 4.2.1.77). Catalysed by trans-L-3-hydroxyproline dehydratase: l3hypdh (113545195).
  1-(1-Alkenyl)-sn-glycero-3-phosphoethanolamine <=> O-1-Alk-1-enyl-2-acyl-sn-glycero-3-phosphoethanolamine. Acyl-CoA + 1-(1-Alkenyl)-sn-glycero-3-phosphoethanolamine <=> CoA + O-1-Alk-1-enyl-2-acyl-sn-glycero-3-phosphoethanolamine (R04413, EC 2.3.1.121). Catalysed by lysophospholipid acyltransferase: lpcat4.
  O-1-Alk-1-enyl-2-acyl-sn-glycero-3-phosphoethanolamine <=> 1-Alkyl-2-acylglycerophosphoethanolamine. 1-Alkyl-2-acylglycerophosphoethanolamine + 2 Ferrocytochrome b5 + Oxygen + 2 H+ <=> O-1-Alk-1-enyl-2-acyl-sn-glycero-3-phosphoethanolamine + 2 Ferricytochrome b5 + 2 H2O (R04571, EC 1.14.19.77). Catalysed by plasmanylethanolamine desaturase: peds1b (113528134), peds1a (113534524).
  O-1-Alk-1-enyl-2-acyl-sn-glycero-3-phosphoethanolamine <=> 1-Alkenyl-2-acylglycerol. O-1-Alk-1-enyl-2-acyl-sn-glycero-3-phosphoethanolamine + CMP <=> 1-Alkenyl-2-acylglycerol + CDP-ethanolamine (R07384, EC 2.7.8.1). Catalysed by ethanolaminephosphotransferase: selenoi.
  O-1-Alk-1-enyl-2-acyl-sn-glycero-3-phosphoethanolamine <=> 2-Acyl-1-(1-alkenyl)-sn-glycero-3-phosphate. O-1-Alk-1-enyl-2-acyl-sn-glycero-3-phosphoethanolamine + H2O <=> 2-Acyl-1-(1-alkenyl)-sn-glycero-3-phosphate + Ethanolamine (R07385, EC 3.1.4.4). Catalysed by phospholipase D1/2: pld1a, pld2, pld1b, si:ch211-168k14.2; phospholipase D3/4: pld3, pld4.
  Phosphatidylinositol-3,4,5-trisphosphate <=> 1-Phosphatidyl-D-myo-inositol 4,5-bisphosphate. Phosphatidylinositol-3,4,5-trisphosphate + H2O <=> 1-Phosphatidyl-D-myo-inositol 4,5-bisphosphate + Orthophosphate (R04513, EC 3.1.3.67). Catalysed by phosphatidylinositol-3,4,5-trisphosphate 3-phosphatase and dual-specificity protein phosphatase PTEN: ptenb, ptena.
  Phosphatidylinositol-3,4,5-trisphosphate <=> 1-Phosphatidyl-D-myo-inositol 4,5-bisphosphate. ATP + 1-Phosphatidyl-D-myo-inositol 4,5-bisphosphate <=> ADP + Phosphatidylinositol-3,4,5-trisphosphate (R04545, EC 2.7.1.153). Catalysed by phosphatidylinositol-4,5-bisphosphate 3-kinase catalytic subunit alpha/beta/delta: zgc:158659 (113525314), pik3cd (113530516), pik3ca (113533072), pik3cb (113543185); phosphatidylinositol-4,5-bisphosphate 3-kinase catalytic subunit gamma: si:rp71-17i16.5 (113530762), pik3cg (113531896).
  D-Galactosyl-N-acetyl-D-galactosaminyl-(N-acetylneuraminyl)-D-galactosyl-D-glucosylceramide <=> N-Acetyl-D-galactosaminyl-(N-acetylneuraminyl)-D-galactosyl-D-glucosylceramide. D-Galactosyl-N-acetyl-D-galactosaminyl-(N-acetylneuraminyl)-D-galactosyl-D-glucosylceramide + H2O <=> N-Acetyl-D-galactosaminyl-(N-acetylneuraminyl)-D-galactosyl-D-glucosylceramide + D-Galactose (R04633, EC 3.2.1.23). Catalysed by beta-galactosidase: glb1.
  N-Acetyl-D-galactosaminyl-(N-acetylneuraminyl)-D-galactosyl-D-glucosylceramide <=> GM3. N-Acetyl-D-galactosaminyl-(N-acetylneuraminyl)-D-galactosyl-D-glucosylceramide + H2O <=> GM3 + N-Acetyl-D-galactosamine (R04586, EC 3.2.1.52). Catalysed by hexosaminidase: hexa, hexb.
  GM3 <=> Lactosylceramide. Lactosylceramide + N-Acetylneuraminate <=> GM3 + H2O (R03491, EC 3.2.1.18). Catalysed by sialidase-1: 113543800, neu1; sialidase-2/3/4: 113525013, 113541707, neu3.1, neu4.
  17alpha,21-Dihydroxy-5beta-pregnane-3,11,20-trione <=> Cortisone. 17alpha,21-Dihydroxy-5beta-pregnane-3,11,20-trione + NADP+ <=> Cortisone + NADPH + H+ (R02893, EC 1.3.1.3). Catalysed by 3-oxo-5-beta-steroid 4-dehydrogenase: 113531734.
  Dihydrocortisol <=> Cortisol. Dihydrocortisol + NADP+ <=> Cortisol + NADPH + H+ (R02841, EC 1.3.1.3). Catalysed by 3-oxo-5-beta-steroid 4-dehydrogenase: 113531734.
  21-Deoxycortisol <=> 11beta-Hydroxyprogesterone. 21-Deoxycortisol + [Oxidized NADPH---hemoprotein reductase] + H2O <=> 11beta-Hydroxyprogesterone + [Reduced NADPH---hemoprotein reductase] + Oxygen (R04852, EC 1.14.14.19). Catalysed by steroid 17alpha-monooxygenase / 17alpha-hydroxyprogesterone deacetylase: 113530739, cyp17a1.
  5-Hydroxyindoleacetaldehyde <=> 5-Hydroxyindoleacetate. 5-Hydroxyindoleacetaldehyde + NAD+ + H2O <=> 5-Hydroxyindoleacetate + H+ + NADH (R04903, EC 1.2.1.3). Catalysed by aldehyde dehydrogenase (NAD+): aldh16a1, 113532712, 113532713, aldh3a2b, aldh2; aldehyde dehydrogenase family 9 member A1: aldh9a1a.1, aldh9a1b; aldehyde dehydrogenase family 7 member A1: aldh7a1.
  5-Hydroxyindoleacetaldehyde <=> 5-Hydroxyindoleacetate. 5-Hydroxyindoleacetaldehyde + Oxygen + H2O <=> 5-Hydroxyindoleacetate + Hydrogen peroxide (R04904, EC 1.2.3.1). Catalysed by aldehyde oxidase: aox6.
  5-Hydroxykynurenamine <=> 4,6-Dihydroxyquinoline. 5-Hydroxykynurenamine + H2O + Oxygen <=> 4,6-Dihydroxyquinoline + Ammonia + Hydrogen peroxide + H2O (R04908, EC 1.4.3.4). Catalysed by monoamine oxidase: maoa, si:ch211-127i16.2.
  5-Hydroxykynurenamine <=> 5-Hydroxykynurenine. 5-Hydroxykynurenamine + CO2 <=> 5-Hydroxykynurenine (R04909, EC 4.1.1.28). Catalysed by aromatic-L-amino-acid/L-tryptophan decarboxylase: ddc.
  Se-Methyl-L-selenocysteine <=> Methaneselenol. Se-Methyl-L-selenocysteine + H2O <=> Pyruvate + Ammonia + Methaneselenol (R09366, EC 4.4.1.1, 4.4.1.13). Catalysed by kynurenine---oxoglutarate transaminase / cysteine-S-conjugate beta-lyase / glutamine---phenylpyruvate transaminase: 113531568, 113531574, kyat1, kyat3; cystathionine gamma-lyase: cth.
  L-Selenocystathionine <=> Selenohomocysteine. L-Selenocystathionine + H2O <=> Selenohomocysteine + Ammonia + Pyruvate (R04941, EC 4.4.1.13). Catalysed by kynurenine---oxoglutarate transaminase / cysteine-S-conjugate beta-lyase / glutamine---phenylpyruvate transaminase: 113531568, 113531574, kyat1, kyat3.
  Selenohomocysteine <=> L-Selenomethionine. Selenohomocysteine + 5-Methyltetrahydropteroyltri-L-glutamate <=> L-Selenomethionine + Tetrahydropteroyltri-L-glutamate (R09365, EC 2.1.1.13). Catalysed by 5-methyltetrahydrofolate--homocysteine methyltransferase: mtr.
  L-Selenomethionine <=> Methaneselenol. L-Selenomethionine + H2O <=> Methaneselenol + Ammonia + 2-Oxobutanoate (R04770, EC 4.4.1.1). Catalysed by cystathionine gamma-lyase: cth.
  L-Selenomethionine <=> Selenomethionyl-tRNA(Met). ATP + L-Selenomethionine + tRNA(Met) <=> AMP + Diphosphate + Selenomethionyl-tRNA(Met) (R04773, EC 6.1.1.10). Catalysed by methionyl-tRNA synthetase: mars2 (113529504), mars1 (113531572).
  D-Urobilinogen <=> Bilirubin beta-diglucuronide. Bilirubin beta-diglucuronide + 2 H2O + 3 Reduced acceptor <=> D-Urobilinogen + 2 D-Glucuronate + 3 Acceptor (R04979, EC 3.2.1.31). Catalysed by beta-glucuronidase: gusb.
  GA1 <=> GA2. GA1 + H2O <=> GA2 + D-Galactose (R05112, EC 3.2.1.23). Catalysed by beta-galactosidase: glb1.
  GA2 <=> Lactosylceramide. GA2 + H2O <=> Lactosylceramide + N-Acetyl-D-galactosamine (R03492, EC 3.2.1.52). Catalysed by hexosaminidase: hexa, hexb.
  trans-3-Chloroacrylic acid <=> trans-3-Chloroallyl aldehyde. trans-3-Chloroallyl aldehyde + H2O <=> trans-3-Chloroacrylic acid + 2 H+ (R05237, EC 1.2.1.3). Catalysed by aldehyde dehydrogenase (NAD+): aldh16a1, 113532712, 113532713, aldh3a2b, aldh2.
  trans-3-Chloroallyl aldehyde <=> trans-3-Chloro-2-propene-1-ol. trans-3-Chloro-2-propene-1-ol + NAD+ <=> trans-3-Chloroallyl aldehyde + NADH + H+ (R05233, EC 1.1.1.1). Catalysed by S-(hydroxymethyl)glutathione dehydrogenase / alcohol dehydrogenase: 113524432, 113524435, 113544755, adh5.
  cis-3-Chloroacrylic acid <=> cis-3-Chloroallyl aldehyde. cis-3-Chloroallyl aldehyde + H2O <=> cis-3-Chloroacrylic acid + 2 H+ (R05238, EC 1.2.1.3). Catalysed by aldehyde dehydrogenase (NAD+): aldh16a1, 113532712, 113532713, aldh3a2b, aldh2.
  cis-3-Chloroallyl aldehyde <=> cis-3-Chloro-2-propene-1-ol. cis-3-Chloro-2-propene-1-ol + NAD+ <=> cis-3-Chloroallyl aldehyde + NADH + H+ (R05234, EC 1.1.1.1). Catalysed by S-(hydroxymethyl)glutathione dehydrogenase / alcohol dehydrogenase: 113524432, 113524435, 113544755, adh5.
  Chloroacetic acid <=> Chloroacetaldehyde. Chloroacetaldehyde + NAD+ + H2O <=> Chloroacetic acid + NADH + H+ (R05286, EC 1.2.1.3). Catalysed by aldehyde dehydrogenase (NAD+): aldh16a1, 113532712, 113532713, aldh3a2b, aldh2.
  cis-2-Chloro-4-carboxymethylenebut-2-en-1,4-olide <=> 2-Chloromaleylacetate. cis-2-Chloro-4-carboxymethylenebut-2-en-1,4-olide + H2O <=> 2-Chloromaleylacetate (R05511, EC 3.1.1.45). Catalysed by carboxymethylenebutenolidase: cmbl.
  Reduced riboflavin <=> Riboflavin. Reduced riboflavin + NADP+ <=> Riboflavin + NADPH + H+ (R05707, EC 1.5.1.30). Catalysed by biliverdin reductase / flavin reductase: blvrb.
  1-Phosphatidyl-1D-myo-inositol 3,5-bisphosphate <=> 1-Phosphatidyl-1D-myo-inositol 3-phosphate. ATP + 1-Phosphatidyl-1D-myo-inositol 3-phosphate <=> ADP + 1-Phosphatidyl-1D-myo-inositol 3,5-bisphosphate (R05802, EC 2.7.1.150). Catalysed by 1-phosphatidylinositol-3-phosphate 5-kinase: pikfyve (113547525).
  Sialyl-Tn antigen <=> Tn antigen. CMP-N-acetylneuraminate + Tn antigen <=> CMP + Sialyl-Tn antigen (R05911, EC 2.4.3.3). Catalysed by alpha-N-acetylgalactosaminide alpha-2,6-sialyltransferase (sialyltransferase 7A): st6galnac1.
  GT1aalpha <=> GD1a. CMP-N-acetylneuraminate + GD1a <=> CMP + GT1aalpha (R05945). Catalysed by N-acetylgalactosaminide alpha-2,6-sialyltransferase (sialyltransferase 7F): st6galnac6 (113535460).
  GQ1balpha <=> GT1b. CMP-N-acetylneuraminate + GT1b <=> CMP + GQ1balpha (R05951). Catalysed by N-acetylgalactosaminide alpha-2,6-sialyltransferase (sialyltransferase 7F): st6galnac6.
  GD1a <=> GM1b. CMP-N-acetylneuraminate + GM1b <=> CMP + GD1a (R05959, EC 2.4.3.7). Catalysed by N-acetylgalactosaminide alpha-2,6-sialyltransferase (sialyltransferase 7C): st6galnac5a; N-acetylgalactosaminide alpha-2,6-sialyltransferase (sialyltransferase 7D): st6galnac4; N-acetylgalactosaminide alpha-2,6-sialyltransferase (sialyltransferase 7E): st6galnac5 (113540194); N-acetylgalactosaminide alpha-2,6-sialyltransferase (sialyltransferase 7F): st6galnac6.
